Pathway: Biotin metabolism - Burkholderia mallei ATCC 23344
KEGG pathway bma00780
Organism: Burkholderia mallei ATCC 23344 (Prokaryotes > Bacteria > Betaproteobacteria > Burkholderia)
The steps and any description are KEGG's general ones. This genome's genes are matched to them by orthology.
Class: Metabolism > Metabolism of cofactors and vitamins

Biotin (vitamin H or vitamin B7) is the essential cofactor of biotin-dependent carboxylases, such as pyruvate carboxylase and acetyl-CoA carboxylase. Mammals cannot synthesize biotin, while in bacteria, fungi, and plants it is synthesized from pimelate thioester through different pathways. In E. coli and many organisms, pimelate thioester is derived from malonyl-ACP. The pathway starts with the methylation to malonyl-ACP methyl ester, followed by the fatty acid chain elongation cycle to form pimeloyl-ACP methyl ester, which is then demethylated to form pimeloyl-ACP. Pimeloyl-ACP is converted to biotin through the final four steps in the biotin bicyclic ring assembly, which are conserved among biotin-producing organisms. In B. subtilis, biotin is derived from pimeloyl-ACP formed by oxidative cleavage of long-chain acyl-ACPs. Some bacteria synthesize biotin from pimeloyl-CoA derived from pimelate. Biotin is covalently attached to biotin-dependent carboxylase by biotin protein ligase, also known as holocarboxylase synthase in mammals, to form an active holocarboxylase. After degradation of the biotinylated carboxylase into biocytin, it is further degraded by biotinidase to release free biotin, which is recycled in holocarboxylase synthesis. Biotin is catabolized by beta-oxidation of the valeric acid side chain or oxidation of sulfur in the heterocyclic ring.

Biotin biosynthesis, pimeloyl-ACP/CoA => biotin (module M00123, complete in this genome)
(1) Pimeloyl-[acyl-carrier protein] => 8-Amino-7-oxononanoate. Pimeloyl-[acyl-carrier protein] + L-Alanine <=> 8-Amino-7-oxononanoate + Acyl-carrier protein + CO2 (R10124, EC 2.3.1.47). Catalysed by 8-amino-7-oxononanoate synthase: bioF (BMA0101).
(2) New starting compound: Pimeloyl-CoA => 8-Amino-7-oxononanoate. Pimeloyl-CoA + L-Alanine <=> 8-Amino-7-oxononanoate + CoA + CO2 (R03210, EC 2.3.1.47). Catalysed by 8-amino-7-oxononanoate synthase: bioF.
(3) 8-Amino-7-oxononanoate => 7,8-Diaminononanoate. S-Adenosyl-L-methionine + 8-Amino-7-oxononanoate <=> S-Adenosyl-4-methylthio-2-oxobutanoate + 7,8-Diaminononanoate (R03231, EC 2.6.1.62). Catalysed by adenosylmethionine---8-amino-7-oxononanoate aminotransferase: bioA (BMA0100).
(4) 7,8-Diaminononanoate => Dethiobiotin. ATP + 7,8-Diaminononanoate + CO2 <=> ADP + Orthophosphate + Dethiobiotin (R03182, EC 6.3.3.3). Catalysed by dethiobiotin synthetase: bioD (BMA0102).
(5) Dethiobiotin => Biotin. Dethiobiotin + Sulfur donor + 2 S-Adenosyl-L-methionine + 2 e- + 2 H+ <=> Biotin + 2 L-Methionine + 2 5'-Deoxyadenosine (R01078, EC 2.8.1.6). Catalysed by biotin synthase: bioB (BMA0103).

Pimeloyl-ACP biosynthesis, BioC-BioH pathway, malonyl-ACP => pimeloyl-ACP (module M00572, partly present)
(1) Malonyl-[acyl-carrier protein] => Malonyl-[acp] methyl ester. Reaction R09543. No gene is listed for this step.
(2) Malonyl-[acp] methyl ester => 3-Ketoglutaryl-[acp] methyl ester. Malonyl-[acp] methyl ester + Malonyl-[acyl-carrier protein] <=> 3-Ketoglutaryl-[acp] methyl ester + CO2 + Acyl-carrier protein (R10115, EC 2.3.1.179). Catalysed by 3-oxoacyl-[acyl-carrier-protein] synthase II: fabF (BMA0534).
(3) 3-Ketoglutaryl-[acp] methyl ester => 3-Hydroxyglutaryl-[acp] methyl ester. 3-Ketoglutaryl-[acp] methyl ester + NADPH + H+ <=> 3-Hydroxyglutaryl-[acp] methyl ester + NADP+ (R10116, EC 1.1.1.100). Catalysed by 3-oxoacyl-[acyl-carrier protein] reductase: fabG (BMA0532), BMA0734, BMA1882, BMAA1104, BMAA1367.
(4) 3-Hydroxyglutaryl-[acp] methyl ester => Enoylglutaryl-[acp] methyl ester. 3-Hydroxyglutaryl-[acp] methyl ester <=> Enoylglutaryl-[acp] methyl ester + H2O (R10117, EC 4.2.1.59). Catalysed by 3-hydroxyacyl-[acyl-carrier-protein] dehydratase: fabZ (BMA1544).
(5) Enoylglutaryl-[acp] methyl ester => Glutaryl-[acp] methyl ester. Enoylglutaryl-[acp] methyl ester + NADPH + H+ <=> Glutaryl-[acp] methyl ester + NADP+ (R10118, EC 1.3.1.10). Catalysed by enoyl-[acyl-carrier protein] reductase I: fabI (BMA1608), BMAA1403.
(6) Glutaryl-[acp] methyl ester => 3-Ketopimeloyl-[acp] methyl ester. Glutaryl-[acp] methyl ester + Malonyl-[acyl-carrier protein] <=> 3-Ketopimeloyl-[acp] methyl ester + CO2 + Acyl-carrier protein (R10119, EC 2.3.1.179). Catalysed by 3-oxoacyl-[acyl-carrier-protein] synthase II: fabF.
(7) 3-Ketopimeloyl-[acp] methyl ester => 3-Hydroxypimeloyl-[acp] methyl ester. 3-Ketopimeloyl-[acp] methyl ester + NADPH + H+ <=> 3-Hydroxypimeloyl-[acp] methyl ester + NADP+ (R10120, EC 1.1.1.100). Catalysed by 3-oxoacyl-[acyl-carrier protein] reductase: fabG, BMA0734, BMA1882, BMAA1104, BMAA1367.
(8) 3-Hydroxypimeloyl-[acp] methyl ester => Enoylpimeloyl-[acp] methyl ester. 3-Hydroxypimeloyl-[acp] methyl ester <=> Enoylpimeloyl-[acp] methyl ester + H2O (R10121, EC 4.2.1.59). Catalysed by 3-hydroxyacyl-[acyl-carrier-protein] dehydratase: fabZ.
(9) Enoylpimeloyl-[acp] methyl ester => Pimeloyl-[acyl-carrier protein] methyl ester. Enoylpimeloyl-[acp] methyl ester + NADPH + H+ <=> Pimeloyl-[acyl-carrier protein] methyl ester + NADP+ (R10122, EC 1.3.1.10). Catalysed by enoyl-[acyl-carrier protein] reductase I: fabI, BMAA1403.
(10) Pimeloyl-[acyl-carrier protein] methyl ester => Pimeloyl-[acyl-carrier protein]. Reaction R09725. No gene is listed for this step.

Further reactions
- 8-Amino-7-(carboxyamino)nonanoate => Dethiobiotin. 8-Amino-7-(carboxyamino)nonanoate + ATP <=> Dethiobiotin + ADP + Orthophosphate (R12934, EC 6.3.3.3). Catalysed by dethiobiotin synthetase: bioD.
- Biotin => Biotinyl-5'-AMP. ATP + Biotin <=> Diphosphate + Biotinyl-5'-AMP (R01074, EC 6.3.4.15). Catalysed by BirA family transcriptional regulator, biotin operon repressor / biotin---[acetyl-CoA-carboxylase] ligase: BMA0069.
- Biotinyl-5'-AMP => Holo-[carboxylase]. Biotinyl-5'-AMP + Apo-[carboxylase] <=> AMP + Holo-[carboxylase] (R05145, EC 6.3.4.15). Catalysed by BirA family transcriptional regulator, biotin operon repressor / biotin---[acetyl-CoA-carboxylase] ligase: BMA0069.

Compounds on the reference map, across all species
L-Lysine; Urea; Biotin; 7,8-Diaminononanoate; Pimeloyl-CoA; 8-Amino-7-oxononanoate; Malonyl-[acyl-carrier protein]; Biotinyl-CoA; Dethiobiotin; Pimelate; Biocytin; Biotinyl-5'-AMP; Holo-[carboxylase]; Malonyl-[acp] methyl ester; Pimeloyl-[acyl-carrier protein]; Pimeloyl-[acyl-carrier protein] methyl ester; 3-Ketoglutaryl-[acp] methyl ester; 3-Hydroxyglutaryl-[acp] methyl ester; Enoylglutaryl-[acp] methyl ester; Glutaryl-[acp] methyl ester; 3-Ketopimeloyl-[acp] methyl ester; 3-Hydroxypimeloyl-[acp] methyl ester; Enoylpimeloyl-[acp] methyl ester; Bisnorbiotin; Tetranorbiotin; Biotin sulfoxide; Biotin sulfone; Long-chain acyl-[acyl-carrier protein]; 8-Amino-7-(carboxyamino)nonanoate

Modules complete in this genome
- Biotin biosynthesis, pimeloyl-ACP/CoA => biotin (M00123)

Related pathways
- Fatty acid biosynthesis; Lysine degradation
